Butirosin and neomycin biosynthesis in Nitrobacter hamburgensis (strain X14 / DSM 10229)
Subsystem of Path2Models BMID000000141652, a genome-scale metabolic model of Nitrobacter hamburgensis (strain X14 / DSM 10229). It holds 3 reactions and 5 genes.
The model assigns no subsystems; reactions are grouped by the KEGG pathway of their KEGG reaction, so a group may be only a fragment of its pathway. Arrows are two-way because the pipeline did not curate directions.

reaction | equation | compartment | EC | gene rule | PMID
ATP:D-glucose 6-phosphotransferase | H(+) + beta-D-glucose 6-phosphate(2-) + ADP <-> ATP + D-glucopyranose | intracellular | 2.7.1.1, 2.7.1.2 | Nham_4371 | -
FMNH2:NADP+ oxidoreductase | 2 H(+) + flavin mononucleotide + NADPH <-> FMNH2 + NADP(+) | intracellular | 1.5.1.-, 1.5.1.29, 1.5.1.38, 1.5.1.39 | MetaCyc_GHP7_4494_MONOMER or MetaCyc_GHP7_1774_MONOMER or MetaCyc_GHP7_4038_MONOMER | -
FMNH2:NAD+ oxidoreductase | 2 H(+) + NADH(2-) + flavin mononucleotide <-> FMNH2 + NAD(+) | intracellular | 1.5.1.-, 1.5.1.29, 1.5.1.39, 1.5.1.41, 1.5.1.42 | MetaCyc_GHP7_727_MONOMER | -